Path2Models BMID000000140537: Porphyrin and chlorophyll metabolism
Organism: Tropheryma whipplei (strain TW08/27)
11 reactions and 10 genes.
The model assigns no subsystems; reactions are grouped by the KEGG pathway of their KEGG reaction, so a group may be only a fragment of its pathway. Arrows are two-way because the pipeline did not curate directions.

1. protoheme IX farnesyltransferase (MNXR55622_i), EC 2.5.1.-
   H2O + heme b + Farnesyl diphosphate <-> diphosphate(3-) + ferroheme o  (intracellular)
   Genes: TW_RS02305

2. R07412 (MNXR2936_i)
   ferroheme o <-> heme a  (intracellular)
   Genes: TW_RS02310

3. L-glutamate:tRNA(Glu) ligase (AMP-forming) (MNXR48752_i), EC 6.1.1.17, 6.1.1.24
   ATP + L-glutamate + tRNA(Glu) <-> diphosphate(3-) + AMP + L-glutamyl-tRNA(Glu)  (intracellular)
   Genes: gltX

4. L-glutamate-semialdehyde: NADP+ oxidoreductase(L-glutamyl-tRNA(Glu)-forming) (MNXR48203_i), EC 1.2.1.70
   H(+) + NADPH + L-glutamyl-tRNA(Glu) <-> (S)-4-amino-5-oxopentanoic acid zwitterion + NADP(+) + tRNA(Glu)  (intracellular)
   Genes: TW_RS04070

5. (S)-4-Amino-5-oxopentanoate 4,5-aminomutase (MNXR2422_i), EC 5.4.3.8
   5-aminolevulinate <-> (S)-4-amino-5-oxopentanoic acid zwitterion  (intracellular)
   Genes: hemL

6. protoheme ferro-lyase (protoporphyrin-forming) (MNXR55401_i), EC 4.99.1.1
   2 H(+) + heme b <-> Fe(2+) + Protoporphyrin  (intracellular)
   Genes: TW_RS04055

7. Uroporphyrinogen-III carboxy-lyase (MNXR5288_i), EC 4.1.1.37
   4 H(+) + uroporphyrinogen III(8-) <-> 4 CO(2) + coproporphyrinogen III(4-)  (intracellular)
   Genes: hemE

8. Uroporphyrinogen I carboxy-lyase (MNXR5289_i), EC 4.1.1.37
   4 H(+) + uroporphyrinogen I <-> 4 CO(2) + coproporphyrinogen I  (intracellular)
   Genes: hemE

9. Hydroxymethylbilane hydro-lyase(cyclizing) (MNXR5287_i), EC 4.2.1.75
   H2O + uroporphyrinogen III(8-) <-> preuroporphyrinogen(8-)  (intracellular)
   Genes: TW_RS04045

10. porphobilinogen:(4-[2-carboxyethyl]-3-[carboxymethyl]pyrrol-2-yl)methyltransferase (hydrolysing) (MNXR2980_i), EC 2.5.1.61, 4.2.1.24, 4.3.1.8
   H2O + 4 porphobilinogen(1-) <-> 4 NH4(+) + preuroporphyrinogen(8-)  (intracellular)
   Genes: hemC

11. 5-aminolevulinate hydro-lyase (adding 5-aminolevulinate and cyclizing; porphobilinogen-forming) (MNXR4380_i), EC 4.2.1.24
   H(+) + 2 H2O + porphobilinogen(1-) <-> 2 5-aminolevulinate  (intracellular)
   Genes: hemB